bin42.mdl (vicru93/Community-scale-metabolic-modelling-in-AD): Pantothenate and CoA biosynthesis
Organism: an organism or community that the file does not name
10 reactions and 11 genes.
The model file names no subsystems; reactions are grouped by the subsystem or pathway that their identifiers have in BiGG, VMH, KEGG or MetaCyc, so a group may be only a fragment of its pathway.

1. (R)-Pantoate:NADP+ 2-oxidoreductase, EC 1.1.1.169
   NADP + Pantoate ⇌ NADPH + H+ + 2-Dehydropantoate  (cytosol)
   Genes: bin42_SPAdes_re-assembly_contigs.fa_assembly.RAST.CDS.1217_mRNA and bin42_SPAdes_re-assembly_contigs.fa_assembly.RAST.CDS.1217
   Rhea 16236, 16235; KEGG R02472; MetaNetX MNXR141943, MNXR97779

2. 2,3-Dihydroxy-3-methylbutanoate:NADP+ oxidoreductase (isomerizing), EC 1.1.1.86
   NADPH + H+ + ALCTT ⇌ NADP + 2,3-Dihydroxy-isovalerate  (cytosol)
   Genes: bin42_SPAdes_re-assembly_contigs.fa_assembly.RAST.CDS.103
   KEGG R03051; MetaNetX MNXR107913

3. 2,3-Dihydroxy-3-methylbutanoate hydro-lyase, EC 4.2.1.9
   2,3-Dihydroxy-isovalerate → H2O + 3-Methyl-2-oxobutanoate  (cytosol)
   Genes: bin42_SPAdes_re-assembly_contigs.fa_assembly.RAST.CDS.94 and bin42_SPAdes_re-assembly_contigs.fa_assembly.RAST.CDS.94_mRNA
   Rhea 20939, 24810; KEGG R01209; MetaNetX MNXR106867

4. ATP:(R)-pantoate 4-phosphotransferase, EC 2.7.1.169
   ATP + Pantoate ⇌ ADP + H+ + (2R)-2-hydroxy-3,3-dimethyl-4-(phosphonatooxy)butanoate  (cytosol)
   Genes: bin42_SPAdes_re-assembly_contigs.fa_assembly.RAST.CDS.1416
   Rhea 28249, 28247; KEGG R09378; MetaNetX MNXR112806

5. (R)-4-phosphopantoate:beta-alanine ligase (AMP-forming), EC 6.3.2.36
   ATP + beta-Alanine + (2R)-2-hydroxy-3,3-dimethyl-4-(phosphonatooxy)butanoate → PPi + AMP + 2 H+ + 4-phosphopantothenate  (cytosol)
   Genes: bin42_SPAdes_re-assembly_contigs.fa_assembly.RAST.CDS.965 and bin42_SPAdes_re-assembly_contigs.fa_assembly.RAST.CDS.965_mRNA
   Rhea 27931, 27933; KEGG R09379; MetaNetX MNXR112807

6. (R)-4'-Phosphopantothenate:L-cysteine ligase, EC 6.3.2.5
   CTP + L-Cysteine + 4-phosphopantothenate → PPi + CMP + 2 H+ + (R)-4'-Phosphopantothenoyl-L-cysteine  (cytosol)
   Genes: bin42_SPAdes_re-assembly_contigs.fa_assembly.RAST.CDS.488
   Rhea 19398, 19400; KEGG R04231; MetaNetX MNXR103119

7. N-[(R)-4'-Phosphopantothenoyl]-L-cysteine carboxy-lyase, EC 4.1.1.36
   H+ + (R)-4'-Phosphopantothenoyl-L-cysteine → CO2 + Phosphopantetheine  (cytosol)
   Genes: bin42_SPAdes_re-assembly_contigs.fa_assembly.RAST.CDS.488
   Rhea 16794, 16796; KEGG R03269; MetaNetX MNXR138714, MNXR103098

8. ATP:pantetheine-4'-phosphate adenylyltransferase, EC 2.7.7.3
   ATP + Phosphopantetheine → PPi + Dephospho-CoA  (cytosol)
   Genes: bin42_SPAdes_re-assembly_contigs.fa_assembly.RAST.CDS.414 and bin42_SPAdes_re-assembly_contigs.fa_assembly.RAST.CDS.414_mRNA
   Rhea 19804, 19802; KEGG R03035; MetaNetX MNXR95892, MNXR141973

9. (R)-4'-Phosphopantothenate:L-cysteine ligase, EC 6.3.2.51, 6.3.2.5
   ATP + L-Cysteine + 4-phosphopantothenate → PPi + AMP + 2 H+ + (R)-4'-Phosphopantothenoyl-L-cysteine  (cytosol)
   Genes: bin42_SPAdes_re-assembly_contigs.fa_assembly.RAST.CDS.488
   Rhea 25159, 25157; KEGG R04230; MetaNetX MNXR103120

10. CoA:apo-[acyl-carrier-protein] pantetheinephosphotransferase, EC 2.7.8.-, 2.7.8.7
   CoA + apo-ACP → Adenosine 3-5-bisphosphate + ACP  (cytosol)
   Rhea 12071; KEGG R01625; MetaNetX MNXR95403, MNXR107095